A KEGG organism pathway
Organism: Paraburkholderia caledonica (Prokaryotes > Bacteria > Betaproteobacteria > Paraburkholderia)
The steps and any description are KEGG's general ones. This genome's genes are matched to them by orthology.
Only part of this genome's gene assignments is listed here. (part 1 of 2)

[Reaction sequence 1]
1) CO2 + D-Ribulose 1,5-bisphosphate <=> 3-Phospho-D-glycerate. D-Ribulose 1,5-bisphosphate + CO2 + H2O <=> 2 3-Phospho-D-glycerate (R00024, EC 4.1.1.39). Catalysed by ribulose-bisphosphate carboxylase large chain: rbcL (CUJ87_23500); ribulose-bisphosphate carboxylase small chain: CUJ87_23495.
2) 3-Phospho-D-glycerate <=> 3-Phospho-D-glyceroyl phosphate. ATP + 3-Phospho-D-glycerate <=> ADP + 3-Phospho-D-glyceroyl phosphate (R01512, EC 2.7.2.3). Catalysed by phosphoglycerate kinase: pgk (CUJ87_14175).
3) 3-Phospho-D-glyceroyl phosphate <=> D-Glyceraldehyde 3-phosphate. D-Glyceraldehyde 3-phosphate + Orthophosphate + NAD+ <=> 3-Phospho-D-glyceroyl phosphate + NADH + H+ (R01061, EC 1.2.1.12). Catalysed by glyceraldehyde 3-phosphate dehydrogenase (phosphorylating): gap (CUJ87_14680).
4) D-Glyceraldehyde 3-phosphate <=> Glycerone phosphate (R01015, EC 5.3.1.1). Catalysed by triosephosphate isomerase (TIM): CUJ87_11380.
5) D-Glyceraldehyde 3-phosphate + Glycerone phosphate <=> D-Fructose 1,6-bisphosphate. D-Fructose 1,6-bisphosphate <=> Glycerone phosphate + D-Glyceraldehyde 3-phosphate (R01068, EC 4.1.2.13). Catalysed by fructose-bisphosphate aldolase, class I: CUJ87_20680, CUJ87_21655; fructose-bisphosphate aldolase, class II: CUJ87_14165, CUJ87_23470.
6) D-Fructose 1,6-bisphosphate <=> D-Fructose 6-phosphate. D-Fructose 1,6-bisphosphate + H2O <=> D-Fructose 6-phosphate + Orthophosphate (R00762, EC 3.1.3.11). Catalysed by fructose-1,6-bisphosphatase I / sedoheptulose-1,7-bisphosphatase: CUJ87_23485; fructose-1,6-bisphosphatase I: CUJ87_13195.
7) D-Fructose 6-phosphate + D-Glyceraldehyde 3-phosphate <=> D-Erythrose 4-phosphate + D-Xylulose 5-phosphate (R01067, EC 2.2.1.1). Catalysed by transketolase: tkt (CUJ87_14685), tkt (CUJ87_21765), tkt (CUJ87_23475), CUJ87_29815, CUJ87_29820.
8) D-Erythrose 4-phosphate + Glycerone phosphate <=> Sedoheptulose 1,7-bisphosphate. Sedoheptulose 1,7-bisphosphate <=> Glycerone phosphate + D-Erythrose 4-phosphate (R01829, EC 4.1.2.13). Catalysed by fructose-bisphosphate aldolase, class I: CUJ87_20680, CUJ87_21655; fructose-bisphosphate aldolase, class II: CUJ87_14165, CUJ87_23470.
9) From the product of step 7: D-Erythrose 4-phosphate + D-Fructose 6-phosphate <=> Sedoheptulose 7-phosphate + D-Glyceraldehyde 3-phosphate. Sedoheptulose 7-phosphate + D-Glyceraldehyde 3-phosphate <=> D-Erythrose 4-phosphate + D-Fructose 6-phosphate (R08575, EC 2.2.1.2). Catalysed by transaldolase: tal (CUJ87_04715).
10) From the product of step 8: Sedoheptulose 1,7-bisphosphate <=> Sedoheptulose 7-phosphate. Sedoheptulose 1,7-bisphosphate + H2O <=> Sedoheptulose 7-phosphate + Orthophosphate (R01845, EC 3.1.3.11, 3.1.3.37). Catalysed by fructose-1,6-bisphosphatase I / sedoheptulose-1,7-bisphosphatase: CUJ87_23485.
11) Sedoheptulose 7-phosphate + D-Glyceraldehyde 3-phosphate <=> D-Ribose 5-phosphate + D-Xylulose 5-phosphate (R01641, EC 2.2.1.1). Catalysed by transketolase: tkt, CUJ87_29815, CUJ87_29820.
12) D-Ribose 5-phosphate <=> D-Ribulose 5-phosphate (R01056, EC 5.3.1.6). Catalysed by ribose 5-phosphate isomerase A: CUJ87_06820.
13) From the product of step 11: D-Xylulose 5-phosphate <=> D-Ribulose 5-phosphate. D-Ribulose 5-phosphate <=> D-Xylulose 5-phosphate (R01529, EC 5.1.3.1). Catalysed by ribulose-phosphate 3-epimerase: CUJ87_15235, rpe (CUJ87_23465).
14) D-Ribulose 5-phosphate <=> D-Ribulose 1,5-bisphosphate. ATP + D-Ribulose 5-phosphate <=> ADP + D-Ribulose 1,5-bisphosphate (R01523, EC 2.7.1.19). Catalysed by phosphoribulokinase: CUJ87_23480.

[Reaction sequence 2]
1) Benzoate <=> (1R,6S)-1,6-Dihydroxycyclohexa-2,4-diene-1-carboxylate. Benzoate + NADH + H+ + Oxygen <=> (1R,6S)-1,6-Dihydroxycyclohexa-2,4-diene-1-carboxylate + NAD+ (R05621, EC 1.14.12.10). Catalysed by benzoate/toluate 1,2-dioxygenase subunit beta: benB (CUJ87_08360).
2) (1R,6S)-1,6-Dihydroxycyclohexa-2,4-diene-1-carboxylate <=> Catechol. (1R,6S)-1,6-Dihydroxycyclohexa-2,4-diene-1-carboxylate + NAD+ <=> Catechol + NADH + CO2 + H+ (R00813, EC 1.3.1.25). Catalysed by dihydroxycyclohexadiene carboxylate dehydrogenase: benD (CUJ87_08370).
3) New starting compound: Toluate <=> cis-1,2-Dihydroxy-4-methylcyclohexa-3,5-diene-1-carboxylate. Toluate + Oxygen + NADH + H+ <=> cis-1,2-Dihydroxy-4-methylcyclohexa-3,5-diene-1-carboxylate + NAD+ (R05290, EC 1.14.12.-). Catalysed by benzoate/toluate 1,2-dioxygenase subunit beta: benB.
4) cis-1,2-Dihydroxy-4-methylcyclohexa-3,5-diene-1-carboxylate <=> 4-Methylcatechol. cis-1,2-Dihydroxy-4-methylcyclohexa-3,5-diene-1-carboxylate + NAD+ <=> 4-Methylcatechol + CO2 + NADH + H+ (R05292, EC 1.3.1.67). Catalysed by dihydroxycyclohexadiene carboxylate dehydrogenase: benD.
5) New starting compound: o-Toluate <=> 1,2-Dihydroxy-6-methylcyclohexa-3,5-dienecarboxylate. o-Toluate + Oxygen + NADH + H+ <=> 1,2-Dihydroxy-6-methylcyclohexa-3,5-dienecarboxylate + NAD+ (R05428, EC 1.14.12.-). Catalysed by benzoate/toluate 1,2-dioxygenase subunit beta: benB.
6) 1,2-Dihydroxy-6-methylcyclohexa-3,5-dienecarboxylate <=> 2,3-Dihydroxytoluene. 1,2-Dihydroxy-6-methylcyclohexa-3,5-dienecarboxylate + NAD+ <=> 2,3-Dihydroxytoluene + NADH + CO2 + H+ (R05314, EC 1.3.1.68). Catalysed by dihydroxycyclohexadiene carboxylate dehydrogenase: benD.
7) New starting compound: m-Methylbenzoate <=> 1,6-Dihydroxy-5-methylcyclohexa-2,4-dienecarboxylate. m-Methylbenzoate + NADH + Oxygen + H+ <=> 1,6-Dihydroxy-5-methylcyclohexa-2,4-dienecarboxylate + NAD+ (R05665, EC 1.14.12.-). Catalysed by benzoate/toluate 1,2-dioxygenase subunit beta: benB.
8) 1,6-Dihydroxy-5-methylcyclohexa-2,4-dienecarboxylate <=> 2,3-Dihydroxytoluene. 1,6-Dihydroxy-5-methylcyclohexa-2,4-dienecarboxylate + NAD+ <=> 2,3-Dihydroxytoluene + CO2 + NADH + H+ (R05309, EC 1.3.1.-). Catalysed by dihydroxycyclohexadiene carboxylate dehydrogenase: benD.

[Reaction sequence 3]
1) Oxaloacetate + Propanoyl-CoA <=> 2-Methylcitrate. 2-Methylcitrate + CoA <=> Propanoyl-CoA + Oxaloacetate + H2O (R00931, EC 2.3.3.5). Catalysed by 2-methylcitrate synthase: CUJ87_30010.
2) 2-Methylcitrate <=> 2-Methyl-trans-aconitate. 2-Methylcitrate <=> 2-Methyl-trans-aconitate + H2O (R11263, EC 4.2.1.117). Catalysed by 2-methylcitrate dehydratase (2-methyl-trans-aconitate forming): acnD (CUJ87_30015).
3) 2-Methyl-trans-aconitate <=> (Z)-But-2-ene-1,2,3-tricarboxylate (R11264, EC 5.3.3.-). Catalysed by 2-methylaconitate isomerase: prpF (CUJ87_30020).
  Alternative to steps 2-3: 2-Methylcitrate <=> (Z)-But-2-ene-1,2,3-tricarboxylate. 2-Methylcitrate <=> (Z)-But-2-ene-1,2,3-tricarboxylate + H2O (R04424, EC 4.2.1.79). Catalysed by 2-methylcitrate dehydratase: prpD (CUJ87_27450).
4) (Z)-But-2-ene-1,2,3-tricarboxylate <=> (2S,3R)-3-Hydroxybutane-1,2,3-tricarboxylate. (2S,3R)-3-Hydroxybutane-1,2,3-tricarboxylate <=> (Z)-But-2-ene-1,2,3-tricarboxylate + H2O (R04425, EC 4.2.1.99). Catalysed by aconitate hydratase A / 2-methylisocitrate dehydratase: acnA (CUJ87_27455).
5) (2S,3R)-3-Hydroxybutane-1,2,3-tricarboxylate <=> Succinate. (2S,3R)-3-Hydroxybutane-1,2,3-tricarboxylate <=> Pyruvate + Succinate (R00409, EC 4.1.3.30). Catalysed by isocitrate/methylisocitrate lyase: CUJ87_06150.
6) Succinate <=> Fumarate. Quinone + Succinate <=> Hydroquinone + Fumarate (R02164, EC 1.3.5.1). Catalysed by succinate dehydrogenase flavoprotein subunit: CUJ87_27410; succinate dehydrogenase iron-sulfur subunit: sdhB (CUJ87_26785), sdhB (CUJ87_27405); succinate dehydrogenase cytochrome b subunit: sdhC (CUJ87_26770), sdhC (CUJ87_27420); succinate dehydrogenase membrane anchor subunit: sdhD (CUJ87_26775), sdhD (CUJ87_27415).
7) Fumarate <=> (S)-Malate. (S)-Malate <=> Fumarate + H2O (R01082, EC 4.2.1.2). Catalysed by fumarate hydratase, class I: CUJ87_10625; fumarate hydratase, class II: fumC (CUJ87_12620).
8) (S)-Malate <=> Oxaloacetate. (S)-Malate + NAD+ <=> Oxaloacetate + NADH + H+ (R00342, EC 1.1.1.37). Catalysed by malate dehydrogenase: CUJ87_27430.

[Reaction sequence 4 (genes listed for only part of it)]
1) Catechol <=> cis,cis-Muconate. Catechol + Oxygen <=> cis,cis-Muconate (R00817, EC 1.13.11.1). Catalysed by catechol 1,2-dioxygenase: catA (CUJ87_08350).
2) cis,cis-Muconate <=> (S)-5-Oxo-2,5-dihydrofuran-2-acetate. Reaction R06989.
3) (S)-5-Oxo-2,5-dihydrofuran-2-acetate <=> 2-Oxo-2,3-dihydrofuran-5-acetate (R06990, EC 5.3.3.4). Catalysed by muconolactone D-isomerase: catC (CUJ87_08335).
4) 2-Oxo-2,3-dihydrofuran-5-acetate <=> 3-Oxoadipate. 2-Oxo-2,3-dihydrofuran-5-acetate + H2O <=> 3-Oxoadipate (R02991, EC 3.1.1.24). Catalysed by 3-oxoadipate enol-lactonase: CUJ87_01130, pcaD (CUJ87_25465).

[Reaction sequence 5 (genes listed for only part of it)]
1) beta-D-Glucose 6-phosphate <=> D-Glucono-1,5-lactone 6-phosphate. Reaction R02736.
2) D-Glucono-1,5-lactone 6-phosphate <=> 6-Phospho-D-gluconate. D-Glucono-1,5-lactone 6-phosphate + H2O <=> 6-Phospho-D-gluconate (R02035, EC 3.1.1.31). Catalysed by 6-phosphogluconolactonase: pgl (CUJ87_04105); 6-phosphogluconolactonase: CUJ87_17960.
3) 6-Phospho-D-gluconate <=> 2-Dehydro-3-deoxy-6-phospho-D-gluconate. Reaction R02036.
4) 2-Dehydro-3-deoxy-6-phospho-D-gluconate <=> D-Glyceraldehyde 3-phosphate + Pyruvate (R05605, EC 4.1.2.14). Catalysed by 2-dehydro-3-deoxyphosphogluconate aldolase / (4S)-4-hydroxy-2-oxoglutarate aldolase: CUJ87_14610.

[Reaction sequence 6]
1) Acetyl-CoA <=> Acetyl phosphate. Acetyl-CoA + Orthophosphate <=> CoA + Acetyl phosphate (R00230, EC 2.3.1.8). Catalysed by phosphate acetyltransferase: CUJ87_23950, CUJ87_24655.
2) Acetyl phosphate <=> Acetate. ATP + Acetate <=> ADP + Acetyl phosphate (R00315, EC 2.7.2.1). Catalysed by acetate kinase: CUJ87_21610, CUJ87_23945, CUJ87_24650.

[Reaction sequence 7 (genes listed for only part of it)]
1) beta-D-Glucose 6-phosphate <=> D-Glucono-1,5-lactone 6-phosphate. Reaction R02736 or R10907.
2) D-Glucono-1,5-lactone 6-phosphate <=> 6-Phospho-D-gluconate. Reaction R02035 (pgl, CUJ87_17960), as in step 2 of reaction sequence 5.
3) 6-Phospho-D-gluconate <=> D-Ribulose 5-phosphate. 6-Phospho-D-gluconate + NADP+ <=> D-Ribulose 5-phosphate + CO2 + NADPH + H+ (R01528, EC 1.1.1.44). Catalysed by 6-phosphogluconate dehydrogenase: gnd (CUJ87_21630). Alternatively: 6-Phospho-D-gluconate + NAD+ <=> D-Ribulose 5-phosphate + CO2 + NADH + H+ (R10221, EC 1.1.1.343). Catalysed by 6-phosphogluconate dehydrogenase: gnd.
4) D-Ribulose 5-phosphate <=> D-Xylulose 5-phosphate. Reaction R01529 (CUJ87_15235, rpe), as in step 13 of reaction sequence 1.
5) From the product of step 3: D-Ribulose 5-phosphate <=> D-Ribose 5-phosphate. Reaction R01056 (CUJ87_06820), as in step 12 of reaction sequence 1.
6) D-Ribose 5-phosphate + D-Xylulose 5-phosphate <=> Sedoheptulose 7-phosphate + D-Glyceraldehyde 3-phosphate. Reaction R01641 (tkt, CUJ87_29815, CUJ87_29820), as in step 11 of reaction sequence 1.
7) Sedoheptulose 7-phosphate + D-Glyceraldehyde 3-phosphate <=> D-Erythrose 4-phosphate + D-Fructose 6-phosphate. Reaction R08575 (tal), as in step 9 of reaction sequence 1.
8) D-Erythrose 4-phosphate + D-Xylulose 5-phosphate <=> D-Fructose 6-phosphate + D-Glyceraldehyde 3-phosphate. Reaction R01067 (tkt, CUJ87_29815, CUJ87_29820), as in step 7 of reaction sequence 1.
9) D-Fructose 6-phosphate <=> alpha-D-Glucose 6-phosphate. Reaction R13199.
10) alpha-D-Glucose 6-phosphate <=> beta-D-Glucose 6-phosphate. Reaction R02739.

[Reaction sequence 8 (genes listed for only part of it)]
1) Acetyl-CoA <=> Pyruvate. Reaction R01196 or R10866.
2) Pyruvate <=> Phosphoenolpyruvate. ATP + Pyruvate + H2O <=> AMP + Phosphoenolpyruvate + Orthophosphate (R00199, EC 2.7.9.2). Catalysed by pyruvate, water dikinase: CUJ87_06385.
3) Phosphoenolpyruvate <=> Oxaloacetate. Orthophosphate + Oxaloacetate <=> H2O + Phosphoenolpyruvate + CO2 (R00345, EC 4.1.1.31). Catalysed by phosphoenolpyruvate carboxylase: CUJ87_04260.
4) Oxaloacetate <=> (S)-Malate. Reaction R00342 (CUJ87_27430), as in step 8 of reaction sequence 3.
5) (S)-Malate <=> Fumarate. Reaction R01082 (CUJ87_10625, fumC), as in step 7 of reaction sequence 3.
6) Fumarate <=> Succinate. Reaction R02164 (CUJ87_27410, sdhB, sdhC, sdhD), as in step 6 of reaction sequence 3.
7) Succinate <=> Succinyl-CoA. Reaction R00405.
8) Succinyl-CoA <=> 2-Oxoglutarate. Reaction R01197.
9) 2-Oxoglutarate <=> Isocitrate. Isocitrate + NADP+ <=> 2-Oxoglutarate + CO2 + NADPH + H+ (R00267, EC 1.1.1.42). Catalysed by isocitrate dehydrogenase: CUJ87_13645.
10) Isocitrate <=> cis-Aconitate. Isocitrate <=> cis-Aconitate + H2O (R01900, EC 4.2.1.3). Catalysed by aconitate hydratase: acnA.
11) cis-Aconitate <=> Citrate. Citrate <=> cis-Aconitate + H2O (R01325, EC 4.2.1.3). Catalysed by aconitate hydratase: acnA.
12) Citrate <=> (3S)-Citryl-CoA. Reaction R01322.
13) (3S)-Citryl-CoA <=> Oxaloacetate + Acetyl-CoA. Reaction R00354.

[Reaction sequence 9 (genes listed for only part of it)]
1) Glycine <=> L-Serine. 5,10-Methylenetetrahydrofolate + Glycine + H2O <=> Tetrahydrofolate + L-Serine (R00945, EC 2.1.2.1). Catalysed by glycine hydroxymethyltransferase: glyA (CUJ87_02450), glyA (CUJ87_20305).
2) L-Serine <=> Hydroxypyruvate. L-Serine + Glyoxylate <=> Hydroxypyruvate + Glycine (R00588, EC 2.6.1.45). Catalysed by alanine-glyoxylate transaminase / serine-glyoxylate transaminase / serine-pyruvate transaminase: CUJ87_02570, CUJ87_27865.
3) Hydroxypyruvate <=> D-Glycerate. D-Glycerate + NAD+ <=> Hydroxypyruvate + NADH + H+ (R01388, EC 1.1.1.81). Catalysed by glyoxylate/hydroxypyruvate/2-ketogluconate reductase: CUJ87_09030, CUJ87_12520; glyoxylate/hydroxypyruvate reductase: CUJ87_29940.
4) D-Glycerate <=> 2-Phospho-D-glycerate. D-Glycerate + ATP <=> 2-Phospho-D-glycerate + ADP (R08572, EC 2.7.1.165). Catalysed by glycerate 2-kinase: CUJ87_07710; glycerate 2-kinase: CUJ87_32385.
5) 2-Phospho-D-glycerate <=> Phosphoenolpyruvate. Reaction R00658.
6) Phosphoenolpyruvate <=> Oxaloacetate. Reaction R00345 (CUJ87_04260), as in step 3 of reaction sequence 8.
7) Oxaloacetate <=> (S)-Malate. Reaction R00342 (CUJ87_27430), as in step 8 of reaction sequence 3.
8) (S)-Malate <=> L-Malyl-CoA. Reaction R01256.
9) L-Malyl-CoA <=> Glyoxylate. Reaction R00473.
10) Glyoxylate <=> Glycine. Reaction R00588 (CUJ87_02570, CUJ87_27865), as in step 2 of reaction sequence 9.

[Reaction sequence 10 (genes listed for only part of it)]
1) S,S-Dimethyl-beta-propiothetin <=> 3-(Methylthio)propanoate. Reaction R10333.
2) 3-(Methylthio)propanoate <=> 3-(Methylthio)propanoyl-CoA. ATP + 3-(Methylthio)propanoate + CoA <=> AMP + Diphosphate + 3-(Methylthio)propanoyl-CoA (R10820, EC 6.2.1.44). Catalysed by 3-(methylthio)propionyl---CoA ligase: CUJ87_26665.
3) 3-(Methylthio)propanoyl-CoA <=> 3-(Methylthio)acryloyl-CoA. 3-(Methylthio)propanoyl-CoA + Acceptor <=> 3-(Methylthio)acryloyl-CoA + Reduced acceptor (R11130, EC 1.3.99.41). Catalysed by 3-(methylsulfanyl)propanoyl-CoA dehydrogenase: CUJ87_12755.
4) 3-(Methylthio)acryloyl-CoA <=> Methanethiol + Acetaldehyde. Reaction R10936.

[Further reactions]
  Acetyl-CoA <=> Malonyl-CoA. ATP + Acetyl-CoA + HCO3- <=> ADP + Orthophosphate + Malonyl-CoA (R00742, EC 6.4.1.2). Catalysed by acetyl-CoA carboxylase, biotin carboxylase subunit: accC (CUJ87_14845); acetyl-CoA carboxylase carboxyl transferase subunit alpha: CUJ87_05995; acetyl-CoA carboxylase carboxyl transferase subunit beta: CUJ87_27110; acetyl-CoA carboxylase biotin carboxyl carrier protein: CUJ87_14840.
  3-Hydroxypropionyl-CoA <=> Propenoyl-CoA. 3-Hydroxypropionyl-CoA <=> Propenoyl-CoA + H2O (R03045, EC 4.2.1.17). Catalysed by enoyl-CoA hydratase: CUJ87_15195.
  3-Methylfumaryl-CoA <=> (3S)-Citramalyl-CoA. 3-Methylfumaryl-CoA + H2O <=> (3S)-Citramalyl-CoA (R09282, EC 4.2.1.153). Catalysed by 3-methylfumaryl-CoA hydratase: CUJ87_29645.
  Crotonoyl-CoA <=> (S)-3-Hydroxybutanoyl-CoA. (S)-3-Hydroxybutanoyl-CoA <=> Crotonoyl-CoA + H2O (R03026, EC 4.2.1.17). Catalysed by enoyl-CoA hydratase: CUJ87_15195.
  (S)-3-Hydroxybutanoyl-CoA <=> Acetoacetyl-CoA. (S)-3-Hydroxybutanoyl-CoA + NAD+ <=> Acetoacetyl-CoA + NADH + H+ (R01975, EC 1.1.1.35). Catalysed by 3-hydroxyacyl-CoA dehydrogenase: CUJ87_01960, CUJ87_05065, CUJ87_07820.
  Acetoacetyl-CoA <=> Acetyl-CoA. 2 Acetyl-CoA <=> CoA + Acetoacetyl-CoA (R00238, EC 2.3.1.9). Catalysed by acetyl-CoA C-acetyltransferase: CUJ87_01030, CUJ87_03010, CUJ87_07505, CUJ87_07530, CUJ87_07825, CUJ87_09575.
  Acetoacetyl-CoA <=> (R)-3-Hydroxybutanoyl-CoA. (R)-3-Hydroxybutanoyl-CoA + NADP+ <=> Acetoacetyl-CoA + NADPH + H+ (R01977, EC 1.1.1.36). Catalysed by acetoacetyl-CoA reductase: CUJ87_07510.
  (R)-3-Hydroxybutanoyl-CoA <=> Crotonoyl-CoA. (R)-3-Hydroxybutanoyl-CoA <=> Crotonoyl-CoA + H2O (R03027, EC 4.2.1.55). Catalysed by 3-hydroxybutyryl-CoA dehydratase: CUJ87_25265.
  Oxaloacetate + Acetyl-CoA <=> Citrate. Citrate + CoA <=> Acetyl-CoA + H2O + Oxaloacetate (R00351, EC 2.3.3.1, 2.3.3.5). Catalysed by citrate synthase: CUJ87_13720, gltA (CUJ87_27395); 2-methylcitrate synthase: CUJ87_30010.
  Isocitrate <=> Oxalosuccinate. Isocitrate + NADP+ <=> Oxalosuccinate + NADPH + H+ (R01899, EC 1.1.1.42). Catalysed by isocitrate dehydrogenase: CUJ87_13645.
  Oxalosuccinate <=> 2-Oxoglutarate. Oxalosuccinate <=> 2-Oxoglutarate + CO2 (R00268, EC 1.1.1.42). Catalysed by isocitrate dehydrogenase: CUJ87_13645.
  2-Oxoglutarate <=> L-Glutamate. L-Glutamate + NADP+ + H2O <=> 2-Oxoglutarate + Ammonia + NADPH + H+ (R00248, EC 1.4.1.13). Catalysed by glutamate synthase (NADPH) small chain: gltD (CUJ87_15710).
  5-Oxopentanoate <=> Glutarate. 5-Oxopentanoate + NAD+ + H2O <=> Glutarate + NADH + H+ (R02401, EC 1.2.1.20). Catalysed by succinate-semialdehyde dehydrogenase / glutarate-semialdehyde dehydrogenase: CUJ87_08760, gabD (CUJ87_17635), gabD (CUJ87_21070), gabD (CUJ87_27735), gabD (CUJ87_29890).
  Glutaryl-CoA <=> Crotonoyl-CoA. Glutaryl-CoA + Electron-transferring flavoprotein <=> Crotonoyl-CoA + Reduced electron-transferring flavoprotein + CO2 (R02488, EC 1.3.8.6). Catalysed by glutaryl-CoA dehydrogenase: CUJ87_02505.
  L-Lysine <=> D-Lysine (R00460, EC 5.1.1.10). Catalysed by amino-acid racemase: CUJ87_05535.
  trans-Cinnamate <=> cis-3-(3-Carboxyethenyl)-3,5-cyclohexadiene-1,2-diol. trans-Cinnamate + Oxygen + NADH + H+ <=> cis-3-(3-Carboxyethenyl)-3,5-cyclohexadiene-1,2-diol + NAD+ (R06783, EC 1.14.12.19). Catalysed by 3-phenylpropionate/trans-cinnamate dioxygenase ferredoxin reductase component: CUJ87_29375; 3-phenylpropionate/trans-cinnamate dioxygenase ferredoxin component: CUJ87_28200.
  Phenylacetic acid <=> Phenylacetyl-CoA. ATP + Phenylacetic acid + CoA <=> AMP + Diphosphate + Phenylacetyl-CoA (R02539, EC 6.2.1.30). Catalysed by phenylacetate-CoA ligase: paaF (CUJ87_15220).
  Phenylacetyl-CoA <=> 2-(1,2-Epoxy-1,2-dihydrophenyl)acetyl-CoA. Phenylacetyl-CoA + Oxygen + NADPH + H+ <=> 2-(1,2-Epoxy-1,2-dihydrophenyl)acetyl-CoA + H2O + NADP+ (R09838, EC 1.14.13.149). Catalysed by ring-1,2-phenylacetyl-CoA epoxidase subunit PaaC: paaI (CUJ87_16115); ring-1,2-phenylacetyl-CoA epoxidase subunit PaaD: paaJ (CUJ87_16120); ring-1,2-phenylacetyl-CoA epoxidase subunit PaaE: paaK (CUJ87_16125).
  5-Carboxy-2-pentenoyl-CoA <=> (3S)-3-Hydroxyadipyl-CoA. 5-Carboxy-2-pentenoyl-CoA + H2O <=> (3S)-3-Hydroxyadipyl-CoA (R06942, EC 4.2.1.17). Catalysed by enoyl-CoA hydratase: CUJ87_15195.
  (3S)-3-Hydroxyadipyl-CoA <=> 3-Oxoadipyl-CoA. (3S)-3-Hydroxyadipyl-CoA + NAD+ <=> 3-Oxoadipyl-CoA + NADH + H+ (R06941, EC 1.1.1.157). Catalysed by 3-hydroxybutyryl-CoA dehydrogenase: CUJ87_11225, CUJ87_27630.
  3-Oxoadipyl-CoA <=> Succinyl-CoA. Succinyl-CoA + Acetyl-CoA <=> CoA + 3-Oxoadipyl-CoA (R00829, EC 2.3.1.174). Catalysed by 3-oxoadipyl-CoA thiolase: pcaF (CUJ87_15205), pcaF (CUJ87_24860).
  Formylmethanofuran <=> 5-Formyl-5,6,7,8-tetrahydromethanopterin. Formylmethanofuran + 5,6,7,8-Tetrahydromethanopterin <=> Methanofuran + 5-Formyl-5,6,7,8-tetrahydromethanopterin (R03390, EC 2.3.1.101). Catalysed by formylmethanofuran--tetrahydromethanopterin N-formyltransferase: fhcD (CUJ87_23550).
  Acetate <=> Acetyl-CoA. ATP + Acetate + CoA <=> AMP + Diphosphate + Acetyl-CoA (R00235, EC 6.2.1.1). Catalysed by acetyl-CoA synthetase: acs (CUJ87_10610), CUJ87_22940, acs (CUJ87_24745).
  5,10-Methylenetetrahydrofolate <=> 5-Methyltetrahydrofolate. 5-Methyltetrahydrofolate + NAD+ <=> 5,10-Methylenetetrahydrofolate + NADH + H+ (R07168, EC 1.5.1.54). Catalysed by methylenetetrahydrofolate reductase (NADH): metF (CUJ87_16395).
  (2R)-3-Sulfolactate <=> 3-Sulfopyruvate. (2R)-3-Sulfolactate + NAD+ <=> 3-Sulfopyruvate + NADH + H+ (R07136, EC 1.1.1.37). Catalysed by malate dehydrogenase: CUJ87_27430.
  L-Aspartate <=> 4-Phospho-L-aspartate. ATP + L-Aspartate <=> ADP + 4-Phospho-L-aspartate (R00480, EC 2.7.2.4). Catalysed by aspartate kinase: CUJ87_06005.
  4-Phospho-L-aspartate <=> L-Aspartate 4-semialdehyde. L-Aspartate 4-semialdehyde + Orthophosphate + NADP+ <=> 4-Phospho-L-aspartate + NADPH + H+ (R02291, EC 1.2.1.11). Catalysed by aspartate-semialdehyde dehydrogenase: asd (CUJ87_27145).
  3,4-Dihydroxyphenylacetate <=> 2-Hydroxy-5-carboxymethylmuconate semialdehyde. 3,4-Dihydroxyphenylacetate + Oxygen <=> 2-Hydroxy-5-carboxymethylmuconate semialdehyde (R03303, EC 1.13.11.15). Catalysed by 3,4-dihydroxyphenylacetate 2,3-dioxygenase: hpaD (CUJ87_18045).
  2-Hydroxy-5-carboxymethylmuconate semialdehyde <=> 5-Carboxymethyl-2-hydroxymuconate. 2-Hydroxy-5-carboxymethylmuconate semialdehyde + NAD+ + H2O <=> 5-Carboxymethyl-2-hydroxymuconate + NADH + H+ (R04418, EC 1.2.1.60). Catalysed by 5-carboxymethyl-2-hydroxymuconic-semialdehyde dehydrogenase: hpaE (CUJ87_18050).
  D-Altronate <=> 2-Dehydro-3-deoxy-D-gluconate. D-Altronate <=> 2-Dehydro-3-deoxy-D-gluconate + H2O (R01540, EC 4.2.1.7). Catalysed by altronate dehydratase large subunit: CUJ87_27695.
  3-Oxopropanoate <=> Acetyl-CoA. 3-Oxopropanoate + CoA + NAD+ <=> Acetyl-CoA + CO2 + NADH + H+ (R00705, EC 1.2.1.18, 1.2.1.27). Catalysed by malonate-semialdehyde dehydrogenase (acetylating) / methylmalonate-semialdehyde dehydrogenase: mmsA (CUJ87_17020), mmsA (CUJ87_18090), mmsA (CUJ87_22935).
  3-Oxopropanoate <=> Acetyl-CoA. 3-Oxopropanoate + CoA + NADP+ <=> Acetyl-CoA + CO2 + NADPH + H+ (R00706, EC 1.2.1.18). Catalysed by malonate-semialdehyde dehydrogenase (acetylating) / methylmalonate-semialdehyde dehydrogenase: mmsA.
  (S)-Malate <=> Pyruvate + CO2. (S)-Malate + NADP+ <=> Pyruvate + CO2 + NADPH + H+ (R00216, EC 1.1.1.40). Catalysed by malate dehydrogenase (oxaloacetate-decarboxylating)(NADP+): CUJ87_14720, CUJ87_16165.
  Adenylyl sulfate <=> 3'-Phosphoadenylyl sulfate. ATP + Adenylyl sulfate <=> ADP + 3'-Phosphoadenylyl sulfate (R00509, EC 2.7.1.25). Catalysed by adenylylsulfate kinase: cysC (CUJ87_03180).
  Nitrite <=> Ammonia. Ammonia + 3 NAD+ + 2 H2O <=> Nitrite + 3 NADH + 3 H+ (R00787, EC 1.7.1.15). Catalysed by nitrite reductase (NADH) small subunit: nirD (CUJ87_06585).
  Thiosulfate <=> Sulfate. Thiosulfate + 5 H2O + 8 Ferricytochrome c <=> 2 Sulfate + 8 Ferrocytochrome c + 10 H+ (R10151). Catalysed by sulfane dehydrogenase subunit SoxC: soxC (CUJ87_30475).
  Acetaldehyde <=> Acetate. Acetaldehyde + NAD+ + H2O <=> Acetate + NADH + H+ (R00710, EC 1.2.1.3). Catalysed by aldehyde dehydrogenase (NAD+): CUJ87_04380, CUJ87_08575, CUJ87_09250, CUJ87_11115, CUJ87_25045, CUJ87_29950, CUJ87_30190.
  Acetate <=> Acetyl-CoA. ATP + Acetate + CoA <=> ADP + Acetyl-CoA + Orthophosphate (R00229, EC 6.2.1.13). Catalysed by acetate---CoA ligase (ADP-forming): CUJ87_21365.
  Acetaldehyde <=> Acetate. Acetaldehyde + NADP+ + H2O <=> Acetate + NADPH + H+ (R00711, EC 1.2.1.-). Catalysed by aldehyde dehydrogenase: CUJ87_00210.
  Glycolaldehyde <=> Glycolate. Glycolaldehyde + NAD+ + H2O <=> Glycolate + NADH + H+ (R01333, EC 1.2.1.21). Catalysed by lactaldehyde dehydrogenase / glycolaldehyde dehydrogenase: CUJ87_08100.
  Glycolate <=> Glyoxylate. Glycolate + NADP+ <=> Glyoxylate + NADPH + H+ (R00465, EC 1.1.1.79). Catalysed by glyoxylate/hydroxypyruvate/2-ketogluconate reductase: CUJ87_09030, CUJ87_12520; glyoxylate/hydroxypyruvate reductase: CUJ87_29940.
  Glycolate <=> Glyoxylate. Glycolate + Oxygen <=> Glyoxylate + Hydrogen peroxide (R00475, EC 1.1.3.15). Catalysed by glycolate dehydrogenase FAD-linked subunit: CUJ87_02245; glycolate dehydrogenase FAD-binding subunit: CUJ87_02240; glycolate dehydrogenase iron-sulfur subunit: CUJ87_02235.
  Glycolate <=> Glyoxylate. Glycolate + Acceptor <=> Glyoxylate + Reduced acceptor (R00476, EC 1.1.99.14). Catalysed by glycolate dehydrogenase FAD-linked subunit: CUJ87_02245; glycolate dehydrogenase FAD-binding subunit: CUJ87_02240; glycolate dehydrogenase iron-sulfur subunit: CUJ87_02235.
  Succinate <=> Succinyl-CoA. Succinyl-CoA + Acetate <=> Acetyl-CoA + Succinate (R10343, EC 2.8.3.18). Catalysed by succinyl-CoA:acetate CoA-transferase: CUJ87_19185.
  Fumarate + Acetoacetate <=> 4-Fumarylacetoacetate. Acetoacetate + Fumarate <=> 4-Fumarylacetoacetate + H2O (R01364, EC 3.7.1.2). Catalysed by fumarylacetoacetase: fahA (CUJ87_02530), fahA (CUJ87_20625).
  (S)-Malate <=> Glyoxylate. (S)-Malate + CoA <=> Acetyl-CoA + H2O + Glyoxylate (R00472, EC 2.3.3.9). Catalysed by malate synthase: CUJ87_06130, CUJ87_08050.
  Pyruvate <=> Phosphoenolpyruvate. ATP + Pyruvate <=> ADP + Phosphoenolpyruvate (R00200, EC 2.7.1.40). Catalysed by pyruvate kinase: pyk (CUJ87_14170), pyk (CUJ87_32380).
  Phosphoenolpyruvate <=> 3-Phosphonopyruvate (R00661, EC 5.4.2.9). Catalysed by phosphoenolpyruvate phosphomutase: aepX (CUJ87_30240).
  3-Phosphonopyruvate <=> Phosphonoacetaldehyde. 3-Phosphonopyruvate <=> Phosphonoacetaldehyde + CO2 (R04053, EC 4.1.1.82). Catalysed by phosphonopyruvate decarboxylase: aepY (CUJ87_30245).
  Phosphonoacetaldehyde <=> Acetaldehyde. Phosphonoacetaldehyde + H2O <=> Acetaldehyde + Orthophosphate (R00747, EC 3.11.1.1). Catalysed by phosphonoacetaldehyde hydrolase: CUJ87_08625.
  Phosphonoacetaldehyde <=> Phosphonoacetate. Phosphonoacetaldehyde + NAD+ + H2O <=> Phosphonoacetate + NADH + H+ (R04251, EC 1.2.1.-). Catalysed by phosphonoacetaldehyde dehydrogenase: phnY (CUJ87_19135).
  Phosphonoacetate <=> Acetate. Phosphonoacetate + H2O <=> Acetate + Orthophosphate (R00318, EC 3.11.1.2). Catalysed by phosphonoacetate hydrolase: phnA (CUJ87_19130).
  Pyruvate <=> Acetyl-CoA. Pyruvate + CoA + NAD+ <=> Acetyl-CoA + CO2 + NADH + H+ (R00209, EC 1.2.1.104). Catalysed by pyruvate dehydrogenase E1 component: aceE (CUJ87_05570), CUJ87_17265; dihydrolipoyl dehydrogenase: lpdA (CUJ87_05580), lpdA (CUJ87_09650), lpdA (CUJ87_32560); pyruvate dehydrogenase E2 component (dihydrolipoyllysine-residue acetyltransferase): aceF (CUJ87_05575), aceF (CUJ87_32565).
  Pyruvate + Succinate semialdehyde <=> 2,4-Dihydroxyhept-2-enedioate. Succinate semialdehyde + Pyruvate <=> 2,4-Dihydroxyhept-2-enedioate (R01647, EC 4.1.2.52). Catalysed by 4-hydroxy-2-oxoheptanedioate aldolase: hpaI (CUJ87_18030).
  Succinate semialdehyde <=> Succinate. Succinate semialdehyde + NAD+ + H2O <=> Succinate + NADH + H+ (R00713, EC 1.2.1.16, 1.2.1.24). Catalysed by succinate-semialdehyde dehydrogenase / glutarate-semialdehyde dehydrogenase: CUJ87_08760, gabD; succinate-semialdehyde dehydrogenase: CUJ87_03565.
  Succinate semialdehyde <=> Succinate. Succinate semialdehyde + NADP+ + H2O <=> Succinate + NADPH + H+ (R00714, EC 1.2.1.16, 1.2.1.79). Catalysed by succinate-semialdehyde dehydrogenase / glutarate-semialdehyde dehydrogenase: CUJ87_08760, gabD; succinate-semialdehyde dehydrogenase: CUJ87_03565.
  (S)-3-Hydroxybutanoyl-CoA <=> Acetoacetyl-CoA. (S)-3-Hydroxybutanoyl-CoA + NADP+ <=> Acetoacetyl-CoA + NADPH + H+ (R01976, EC 1.1.1.157). Catalysed by 3-hydroxybutyryl-CoA dehydrogenase: CUJ87_11225, CUJ87_27630.
  4-Methylcatechol <=> 3-Methyl-cis,cis-hexadienedioate. 4-Methylcatechol + Oxygen <=> 3-Methyl-cis,cis-hexadienedioate (R05299, EC 1.13.11.1). Catalysed by catechol 1,2-dioxygenase: catA.
  Oxaloacetate <=> Phosphoenolpyruvate. GTP + Oxaloacetate <=> GDP + Phosphoenolpyruvate + CO2 (R00431, EC 4.1.1.32). Catalysed by phosphoenolpyruvate carboxykinase (GTP): CUJ87_00300.
  Oxaloacetate <=> Phosphoenolpyruvate. ITP + Oxaloacetate <=> IDP + Phosphoenolpyruvate + CO2 (R00726, EC 4.1.1.32). Catalysed by phosphoenolpyruvate carboxykinase (GTP): CUJ87_00300.
  L-Glutamate <=> L-Glutamine. 2 L-Glutamate + NADP+ <=> L-Glutamine + 2-Oxoglutarate + NADPH + H+ (R00114, EC 1.4.1.13). Catalysed by glutamate synthase (NADPH) small chain: gltD.

The pathway described above: Microbial metabolism in diverse environments - Paraburkholderia caledonica
KEGG pathway pcj01120
Class: Pathway map
